One subsystem of SR_LR_Cellulose (itsamit/BovineGut), a genome-scale metabolic model of an organism or community that the file does not name: 33 reactions and 37 genes.
The model file names no subsystems; reactions are grouped by the subsystem or pathway that their identifiers have in BiGG, VMH, KEGG or MetaCyc, so a group may be only a fragment of its pathway.

1. ATP:L-arabinose 1-phosphotransferase, EC 2.7.1.46
   L-Arabinose + ATP <=> beta-L-Arabinose 1-phosphate + ADP + H+  (c0sr)
   Genes: fig|6666666.1104745.peg.935

2. CDP-3,6-dideoxy-D-glucose 2-epimerase, EC 5.1.3.10
   CDPparatose <=> CDPtyvelose  (c0sr)
   Genes: fig|6666666.1104745.peg.2158

3. N-Acetyl-D-glucosamine 1-phosphate 1,6-phosphomutase, EC 5.4.2.3
   N-Acetyl-D-glucosamine 6-phosphate <=> N-Acetyl-D-glucosamine1-phosphate  (c0sr)
   Genes: fig|6666666.1104745.peg.2583

4. UTP:N-acetyl-alpha-D-glucosamine-1-phosphate uridylyltransferase, EC 2.7.7.23
   UTP + N-Acetyl-D-glucosamine1-phosphate <=> PPi + UDP-N-acetylglucosamine  (c0sr)
   Genes: ((fig|6666666.1104745.peg.893) and (fig|6666666.1104745.peg.893)) or fig|6666666.1104745.peg.2617

5. UDP-N-acetyl-D-glucosamine 2-epimerase, EC 3.2.1.183, 5.1.3.14
   H2O + UDP-N-acetylglucosamine => N-Acetyl-D-mannosamine + UDP  (c0sr)
   Genes: fig|6666666.1104745.peg.2158

6. phosphoenolpyruvate N acetyl D mannosamine C 1 carboxyvinyltransferase phosphate hydrolysing 2 carboxy 2 oxoethyl forming, EC 2.5.1.56, 4.1.3.19
   H2O + Phosphoenolpyruvate + N-Acetyl-D-mannosamine => Neu5Ac + Phosphate  (c0sr)
   Genes: fig|6666666.1104745.peg.173

7. ATP:N-acyl-D-mannosamine 6-phosphotransferase, EC 2.7.1.60
   ATP + N-Acetyl-D-mannosamine <=> N-Acetylmannosamine 6-phosphate + ADP + H+  (c0sr)
   Genes: fig|6666666.1104745.peg.366

8. N-Acetyl-D-glucosamine 6-phosphate 2-epimerase, EC 5.1.3.9
   N-Acetyl-D-glucosamine 6-phosphate <=> N-Acetylmannosamine 6-phosphate  (c0sr)
   Genes: fig|6666666.1104745.peg.1387

9. UDP-N-acetyl-D-glucosamine 4-epimerase, EC 5.1.3.2, 5.1.3.7
   UDP-N-acetylglucosamine <=> UDP-N-acetyl-D-galactosamine  (c0sr)
   Genes: fig|6666666.1104745.peg.920 or fig|6666666.1104745.peg.1264 or fig|6666666.1104745.peg.185 or fig|6666666.1104745.peg.1821 or fig|6666666.1104745.peg.89 or fig|6666666.1104745.peg.1722

10. UDP-N-acetyl-D-glucosamine 2-epimerase, EC 5.1.3.14
   UDP-N-acetylglucosamine <=> UDP-N-acetyl-D-mannosamine  (c0sr)
   Genes: fig|6666666.1104745.peg.2158

11. UDP-N-acetyl-D-mannosamine:NAD+ 1-oxidoreductase, EC 1.1.1.-, 1.1.1.336
   H2O + 2 NAD + UDP-N-acetyl-D-mannosamine <=> UDP-N-acetyl-D-mannosaminouronate + 2 NADH + 3 H+  (c0sr)
   Genes: fig|6666666.1104745.peg.1813

12. Phosphoenolpyruvate UDP N acetyl D glucosamine 1 carboxyvinyl transferase, EC 2.5.1.7
   UDP-N-acetylglucosamine + Phosphoenolpyruvate <=> Phosphate + UDP-N-acetylglucosamine enolpyruvate  (c0sr)
   Genes: fig|6666666.1104745.peg.2131

13. UDP-N-acetylmuramate:NADP+ oxidoreductase, EC 1.1.1.158, 1.3.1.98
   UDP-MurNAc + NADP <=> UDP-N-acetylglucosamine enolpyruvate + NADPH + H+  (c0sr)
   Genes: fig|6666666.1104745.peg.2532

14. N-Acetyl-D-glucosamine-6-phosphate amidohydrolase, EC 3.5.1.25
   H2O + N-Acetyl-D-glucosamine 6-phosphate <=> Acetate + D-Glucosamine phosphate  (c0sr)
   Genes: fig|6666666.1104745.peg.1446

15. D glucosamine 6 phosphate aminohydrolase ketol isomerizing, EC 3.5.99.6
   H2O + D-Glucosamine phosphate => NH3 + D-fructose-6-phosphate  (c0sr)
   Genes: fig|6666666.1104745.peg.1388

16. D-Glucosamine 1-phosphate 1,6-phosphomutase, EC 5.4.2.10
   D-Glucosamine1-phosphate <=> D-Glucosamine phosphate  (c0sr)
   Genes: fig|6666666.1104745.peg.910

17. UTP:alpha-D-xylose-1-phosphate uridylyltransferase, EC 2.7.7.11
   alpha-D-Xylose 1-phosphate + UTP <=> UDP-xylose + PPi + H+  (c0sr)
   Genes: fig|6666666.1104745.peg.1811

18. Acetyl-CoA:D-glucosamine-1-phosphate N-acetyltransferase, EC 2.3.1.157
   D-Glucosamine1-phosphate + Acetyl-CoA => CoA + H+ + N-Acetyl-D-glucosamine1-phosphate  (c0sr)
   Genes: (fig|6666666.1104745.peg.893) and (fig|6666666.1104745.peg.893)

19. ATP:D-galacturonate 1-phosphotransferase, EC 2.7.1.44
   ATP + D-Galacturonate <=> D-Galacturonate 1-phosphate + ADP + H+  (c0sr)
   Genes: fig|6666666.1104745.peg.408

20. CDP-3,6-dideoxy-D-glucose 2-epimerase, EC 5.1.3.10
   CDPparatose <=> CDPtyvelose  (c0lr)
   Genes: fig|6666666.1104740.peg.2025

21. N-Acetyl-D-glucosamine-6-phosphate amidohydrolase, EC 3.5.1.25
   N-Acetyl-D-glucosamine 6-phosphate + H2O <=> Acetate + D-Glucosamine phosphate  (c0lr)
   Genes: fig|6666666.1104740.peg.483

22. D glucosamine 6 phosphate aminohydrolase ketol isomerizing, EC 3.5.99.6
   H2O + D-Glucosamine phosphate => NH3 + D-fructose-6-phosphate  (c0lr)
   Genes: fig|6666666.1104740.peg.1533 Closed in the default model.

23. D-Glucosamine 1-phosphate 1,6-phosphomutase, EC 5.4.2.10
   D-Glucosamine1-phosphate <=> D-Glucosamine phosphate  (c0lr)
   Genes: fig|6666666.1104740.peg.989 or fig|6666666.1104740.peg.2071

24. UTP:alpha-D-xylose-1-phosphate uridylyltransferase, EC 2.7.7.11
   alpha-D-Xylose 1-phosphate + UTP <=> UDP-xylose + PPi + H+  (c0lr)
   Genes: fig|6666666.1104740.peg.1672 or fig|6666666.1104740.peg.1673

25. UDP-N-acetylmuramate:NADP+ oxidoreductase, EC 1.1.1.158, 1.3.1.98
   UDP-MurNAc + NADP <=> UDP-N-acetylglucosamine enolpyruvate + NADPH + H+  (c0lr)
   Genes: fig|6666666.1104740.peg.2021

26. Phosphoenolpyruvate UDP N acetyl D glucosamine 1 carboxyvinyl transferase, EC 2.5.1.7
   UDP-N-acetylglucosamine + Phosphoenolpyruvate <=> Phosphate + UDP-N-acetylglucosamine enolpyruvate  (c0lr)
   Genes: fig|6666666.1104740.peg.1210 or fig|6666666.1104740.peg.248

27. Acetyl-CoA:D-glucosamine-1-phosphate N-acetyltransferase, EC 2.3.1.157
   D-Glucosamine1-phosphate + Acetyl-CoA => N-Acetyl-D-glucosamine1-phosphate + CoA + H+  (c0lr)
   Genes: (fig|6666666.1104740.peg.2125) and (fig|6666666.1104740.peg.2125)

28. UTP:N-acetyl-alpha-D-glucosamine-1-phosphate uridylyltransferase, EC 2.7.7.23
   UTP + N-Acetyl-D-glucosamine1-phosphate <=> PPi + UDP-N-acetylglucosamine  (c0lr)
   Genes: ((fig|6666666.1104740.peg.2125) and (fig|6666666.1104740.peg.2125)) or fig|6666666.1104740.peg.982

29. UDP-N-acetyl-D-glucosamine 2-epimerase, EC 3.2.1.183, 5.1.3.14
   H2O + UDP-N-acetylglucosamine => N-Acetyl-D-mannosamine + UDP  (c0lr)
   Genes: fig|6666666.1104740.peg.2025

30. ATP:N-acyl-D-mannosamine 6-phosphotransferase, EC 2.7.1.60
   ATP + N-Acetyl-D-mannosamine <=> N-Acetylmannosamine 6-phosphate + ADP + H+  (c0lr)
   Genes: fig|6666666.1104740.peg.376

31. UDP-N-acetyl-D-glucosamine 4-epimerase, EC 5.1.3.2, 5.1.3.7
   UDP-N-acetylglucosamine <=> UDP-N-acetyl-D-galactosamine  (c0lr)
   Genes: fig|6666666.1104740.peg.4

32. UDP-N-acetyl-D-glucosamine 2-epimerase, EC 5.1.3.14
   UDP-N-acetylglucosamine <=> UDP-N-acetyl-D-mannosamine  (c0lr)
   Genes: fig|6666666.1104740.peg.2025

33. ATP:D-galacturonate 1-phosphotransferase, EC 2.7.1.44
   ATP + D-Galacturonate <=> D-Galacturonate 1-phosphate + ADP + H+  (c0lr)
   Genes: fig|6666666.1104740.peg.850

Genes: fig|6666666.1104745.peg.935, fig|6666666.1104745.peg.2158, fig|6666666.1104745.peg.920, fig|6666666.1104745.peg.1264, fig|6666666.1104745.peg.185, fig|6666666.1104745.peg.1821, fig|6666666.1104745.peg.89, fig|6666666.1104745.peg.1722, fig|6666666.1104745.peg.2583, fig|6666666.1104745.peg.1446, fig|6666666.1104745.peg.1813, fig|6666666.1104745.peg.1811, fig|6666666.1104745.peg.173, fig|6666666.1104745.peg.366, fig|6666666.1104745.peg.1388, fig|6666666.1104745.peg.1387, fig|6666666.1104745.peg.2532, fig|6666666.1104745.peg.2131, fig|6666666.1104745.peg.893, fig|6666666.1104745.peg.408, fig|6666666.1104745.peg.910, fig|6666666.1104745.peg.2617, fig|6666666.1104740.peg.2025, fig|6666666.1104740.peg.4, fig|6666666.1104740.peg.483, fig|6666666.1104740.peg.1672, fig|6666666.1104740.peg.1673, fig|6666666.1104740.peg.376, fig|6666666.1104740.peg.1533, fig|6666666.1104740.peg.2021, fig|6666666.1104740.peg.1210, fig|6666666.1104740.peg.248, fig|6666666.1104740.peg.2125, fig|6666666.1104740.peg.850, fig|6666666.1104740.peg.989, fig|6666666.1104740.peg.2071, fig|6666666.1104740.peg.982

Subsystem: Amino sugar and nucleotide sugar metabolism